Glycerophospholipid metabolism in Saccharomyces cerevisiae S288C (part 1 of 2)
Subsystem of Model Exported from COBRA Toolbox (hongzhonglu/yeast_GEM_multi_omics_analysis), a genome-scale metabolic model of Saccharomyces cerevisiae S288C. It holds 174 reactions and 28 genes.

- choline phosphate + CTP + H+ => CDP-choline + diphosphate in the cytoplasm. choline phosphate cytididyltransferase, encoded by PCT1.
- ATP + ethanolamine => ADP + H+ + O-phosphoethanolamine in the cytoplasm. ethanolamine kinase, encoded by EKI1 or CKI1.
- CTP + H+ + O-phosphoethanolamine => CDP-ethanolamine + diphosphate in the cytoplasm. phosphoethanolamine cytidyltransferase, encoded by ECT1.
- FAD + glycerol 3-phosphate + H+ => dihydroxyacetone phosphate + FADH2 in the cytoplasm. glycerol-3-phosphate dehydrogenase (fad), encoded by GUT2. model.S(606,384) curated (PR #222)
- dihydroxyacetone phosphate + H+ + NADH => glycerol 3-phosphate + NAD in the cytoplasm. glycerol-3-phosphate dehydrogenase (NAD), encoded by GPD1 or GPD2.
- H+ + NADPH + acylglycerone phosphate (16:0) => NADP(+) + 1-acyl-sn-glycerol 3-phosphate (16:0) in the cytoplasm. acyl dhap reductase (16:0), ER membrane, encoded by AYR1.
- H+ + NADPH + acylglycerone phosphate (16:1) => NADP(+) + 1-acyl-sn-glycerol 3-phosphate (16:1) in the cytoplasm. acyl dhap reductase (16:1), ER membrane, encoded by AYR1.
- H+ + NADPH + acylglycerone phosphate (18:0) => NADP(+) + 1-acyl-sn-glycerol 3-phosphate (18:0) in the cytoplasm. acyl dhap reductase (18:0), ER membrane, encoded by AYR1.
- H+ + NADPH + acylglycerone phosphate (18:1) => NADP(+) + 1-acyl-sn-glycerol 3-phosphate (18:1) in the cytoplasm. acyl dhap reductase (18:1), ER membrane, encoded by AYR1.
- H+ + acylglycerone phosphate (16:0) + NADPH => 1-acyl-sn-glycerol 3-phosphate (16:0) + NADP(+) in the cytoplasm. acyl dhap reductase (16:0), lipid particle, encoded by AYR1.
- H+ + acylglycerone phosphate (16:1) + NADPH => 1-acyl-sn-glycerol 3-phosphate (16:1) + NADP(+) in the cytoplasm. acyl dhap reductase (16:1), lipid particle, encoded by AYR1.
- H+ + acylglycerone phosphate (18:0) + NADPH => 1-acyl-sn-glycerol 3-phosphate (18:0) + NADP(+) in the cytoplasm. acyl dhap reductase (18:0), lipid particle, encoded by AYR1.
- H+ + acylglycerone phosphate (18:1) + NADPH => 1-acyl-sn-glycerol 3-phosphate (18:1) + NADP(+) in the cytoplasm. acyl dhap reductase (18:1), lipid particle, encoded by AYR1.
- phosphatidate (1-16:0, 2-16:1) + CTP + H+ <=> diphosphate + CDP-diacylglycerol (1-16:0, 2-16:1) in the cytoplasm. CDP-diacylglycerol synthase (1-16:0, 2-16:1), mitochondrial membrane, encoded by CDS1.
- phosphatidyl-L-serine (1-16:0, 2-16:1) => CO2 + phosphatidylethanolamine (1-16:0, 2-16:1) in the cytoplasm. PS decarboxylase (1-16:0, 2-16:1), mitochondrial membrane, encoded by PSD1. model.S(1588,1156) curated (PR #222)
- phosphatidyl-L-serine (1-16:1, 2-16:1) => CO2 + phosphatidylethanolamine (1-16:1, 2-16:1) in the cytoplasm. PS decarboxylase (1-16:1, 2-16:1), mitochondrial membrane, encoded by PSD1. model.S(1588,1157) curated (PR #222)
- phosphatidyl-L-serine (1-18:0, 2-16:1) => CO2 + phosphatidylethanolamine (1-18:0, 2-16:1) in the cytoplasm. PS decarboxylase (1-18:0, 2-16:1), mitochondrial membrane, encoded by PSD1. model.S(1588,1158) curated (PR #222)
- phosphatidyl-L-serine (1-18:1, 2-16:1) => CO2 + phosphatidylethanolamine (1-18:1, 2-16:1) in the cytoplasm. PS decarboxylase (1-18:1, 2-16:1), mitochondrial membrane, encoded by PSD1. model.S(1588,1159) curated (PR #222)
- phosphatidyl-L-serine (1-16:0, 2-18:1) => CO2 + phosphatidylethanolamine (1-16:0, 2-18:1) in the cytoplasm. PS decarboxylase (1-16:0, 2-18:1), mitochondrial membrane, encoded by PSD1. model.S(1588,1160) curated (PR #222)
- phosphatidyl-L-serine (1-16:1, 2-18:1) => CO2 + phosphatidylethanolamine (1-16:1, 2-18:1) in the cytoplasm. PS decarboxylase (1-16:1, 2-18:1), mitochondrial membrane, encoded by PSD1. model.S(1588,1161) curated (PR #222)
- phosphatidyl-L-serine (1-18:0, 2-18:1) => CO2 + phosphatidylethanolamine (1-18:0, 2-18:1) in the cytoplasm. PS decarboxylase (1-18:0, 2-18:1), mitochondrial membrane, encoded by PSD1. model.S(1588,1162) curated (PR #222)
- phosphatidyl-L-serine (1-18:1, 2-18:1) => CO2 + phosphatidylethanolamine (1-18:1, 2-18:1) in the cytoplasm. PS decarboxylase (1-18:1, 2-18:1), mitochondrial membrane, encoded by PSD1. model.S(1588,1163) curated (PR #222)
- H+ + diglyceride (1-16:0, 2-16:1) + CTP => phosphatidate (1-16:0, 2-16:1) + CDP in the cytoplasm. DAG kinase (1-16:0, 2-16:1), ER membrane, encoded by DGK1. model.S(1281,1204) curated (PR #222)
- H+ + phosphatidate (1-16:0, 2-16:1) + CTP <=> diphosphate + CDP-diacylglycerol (1-16:0, 2-16:1) in the cytoplasm. CDP-diacylglycerol synthase (1-16:0, 2-16:1), ER membrane, encoded by CDS1.
- CDP-diacylglycerol (1-16:0, 2-16:1) + L-serine => 2 H+ + CMP + phosphatidyl-L-serine (1-16:0, 2-16:1) in the cytoplasm. PS synthase (1-16:0, 2-16:1), ER membrane, encoded by CHO1. model.S(1281,1138) curated (PR #222)
- H+ + diglyceride (1-16:1, 2-16:1) + CTP => phosphatidate (1-16:1, 2-16:1) + CDP in the cytoplasm. DAG kinase (1-16:1, 2-16:1), ER membrane, encoded by DGK1. model.S(1281,1205) curated (PR #222)
- H+ + phosphatidate (1-16:1, 2-16:1) + CTP <=> diphosphate + CDP-diacylglycerol (1-16:1, 2-16:1) in the cytoplasm. CDP-diacylglycerol synthase (1-16:1, 2-16:1), ER membrane, encoded by CDS1.
- CDP-diacylglycerol (1-16:1, 2-16:1) + L-serine => 2 H+ + CMP + phosphatidyl-L-serine (1-16:1, 2-16:1) in the cytoplasm. PS synthase (1-16:1, 2-16:1), ER membrane, encoded by CHO1. model.S(1281,1139) curated (PR #222)
- H+ + diglyceride (1-18:0, 2-16:1) + CTP => phosphatidate (1-18:0, 2-16:1) + CDP in the cytoplasm. DAG kinase (1-18:0, 2-16:1), ER membrane, encoded by DGK1. model.S(1281,1206) curated (PR #222)
- H+ + phosphatidate (1-18:0, 2-16:1) + CTP <=> diphosphate + CDP-diacylglycerol (1-18:0, 2-16:1) in the cytoplasm. CDP-diacylglycerol synthase (1-18:0, 2-16:1), ER membrane, encoded by CDS1.
- CDP-diacylglycerol (1-18:0, 2-16:1) + L-serine => 2 H+ + CMP + phosphatidyl-L-serine (1-18:0, 2-16:1) in the cytoplasm. PS synthase (1-18:0, 2-16:1), ER membrane, encoded by CHO1. model.S(1281,1140) curated (PR #222)
- H+ + diglyceride (1-18:1, 2-16:1) + CTP => phosphatidate (1-18:1, 2-16:1) + CDP in the cytoplasm. DAG kinase (1-18:1, 2-16:1), ER membrane, encoded by DGK1. model.S(1281,1207) curated (PR #222)
- H+ + diglyceride (1-16:0, 2-18:1) + CTP => phosphatidate (1-16:0, 2-18:1) + CDP in the cytoplasm. DAG kinase (1-16:0, 2-18:1), ER membrane, encoded by DGK1. model.S(1281,1208) curated (PR #222)
- H+ + phosphatidate (1-16:0, 2-18:1) + CTP <=> diphosphate + CDP-diacylglycerol (1-16:0, 2-18:1) in the cytoplasm. CDP-diacylglycerol synthase (1-16:0, 2-18:1), ER membrane, encoded by CDS1.
- CDP-diacylglycerol (1-16:0, 2-18:1) + L-serine => 2 H+ + CMP + phosphatidyl-L-serine (1-16:0, 2-18:1) in the cytoplasm. PS synthase (1-16:0, 2-18:1), ER membrane, encoded by CHO1. model.S(1281,1142) curated (PR #222)
- H+ + diglyceride (1-16:1, 2-18:1) + CTP => phosphatidate (1-16:1, 2-18:1) + CDP in the cytoplasm. DAG kinase (1-16:1, 2-18:1), ER membrane, encoded by DGK1. model.S(1281,1209) curated (PR #222)
- H+ + diglyceride (1-18:0, 2-18:1) + CTP => phosphatidate (1-18:0, 2-18:1) + CDP in the cytoplasm. DAG kinase (1-18:0, 2-18:1), ER membrane, encoded by DGK1. model.S(1281,1210) curated (PR #222)
- H+ + phosphatidate (1-18:0, 2-18:1) + CTP <=> diphosphate + CDP-diacylglycerol (1-18:0, 2-18:1) in the cytoplasm. CDP-diacylglycerol synthase (1-18:0, 2-18:1), ER membrane, encoded by CDS1.
- H+ + diglyceride (1-18:1, 2-18:1) + CTP => phosphatidate (1-18:1, 2-18:1) + CDP in the cytoplasm. DAG kinase (1-18:1, 2-18:1), ER membrane, encoded by DGK1. model.S(1281,1211) curated (PR #222)
- diglyceride (1-16:0, 2-16:1) + CDP-ethanolamine => H+ + CMP + phosphatidylethanolamine (1-16:0, 2-16:1) in the cytoplasm. ethanolaminephosphotransferase (1-16:0, 2-16:1), ER membrane, encoded by EPT1.
- phosphatidylethanolamine (1-16:0, 2-16:1) + S-adenosyl-L-methionine => H+ + S-adenosyl-L-homocysteine + phosphatidyl-N-methylethanolamine (1-16:0, 2-16:1) in the cytoplasm. PE methyltransferase (1-16:0, 2-16:1), ER membrane, encoded by CHO2 or OPI3.
- S-adenosyl-L-methionine + phosphatidyl-N-methylethanolamine (1-16:0, 2-16:1) => H+ + S-adenosyl-L-homocysteine + phosphatidyl-N,N-dimethylethanolamine (1-16:0, 2-16:1) in the cytoplasm. phosphatidyl-N-methylethanolamine methyltransferase (1-16:0, 2-16:1), ER membrane, encoded by OPI3.
- S-adenosyl-L-methionine + phosphatidyl-N,N-dimethylethanolamine (1-16:0, 2-16:1) => H+ + S-adenosyl-L-homocysteine + phosphatidylcholine (1-16:0, 2-16:1) in the cytoplasm. phosphatidyl-N,N-dimethylethanolamine methyltransferase (1-16:0, 2-16:1), ER membrane, encoded by OPI3.
- diglyceride (1-16:1, 2-16:1) + CDP-ethanolamine => H+ + CMP + phosphatidylethanolamine (1-16:1, 2-16:1) in the cytoplasm. ethanolaminephosphotransferase (1-16:1, 2-16:1), ER membrane, encoded by EPT1.
- S-adenosyl-L-methionine + phosphatidylethanolamine (1-16:1, 2-16:1) => H+ + S-adenosyl-L-homocysteine + phosphatidyl-N-methylethanolamine (1-16:1, 2-16:1) in the cytoplasm. PE methyltransferase (1-16:1, 2-16:1), ER membrane, encoded by CHO2 or OPI3.
- S-adenosyl-L-methionine + phosphatidyl-N-methylethanolamine (1-16:1, 2-16:1) => H+ + S-adenosyl-L-homocysteine + phosphatidyl-N,N-dimethylethanolamine (1-16:1, 2-16:1) in the cytoplasm. phosphatidyl-N-methylethanolamine methyltransferase (1-16:1, 2-16:1), ER membrane, encoded by OPI3.
- S-adenosyl-L-methionine + phosphatidyl-N,N-dimethylethanolamine (1-16:1, 2-16:1) => H+ + S-adenosyl-L-homocysteine + phosphatidylcholine (1-16:1, 2-16:1) in the cytoplasm. phosphatidyl-N,N-dimethylethanolamine methyltransferase (1-16:1, 2-16:1), ER membrane, encoded by OPI3.
- diglyceride (1-18:0, 2-16:1) + CDP-ethanolamine => H+ + CMP + phosphatidylethanolamine (1-18:0, 2-16:1) in the cytoplasm. ethanolaminephosphotransferase (1-18:0, 2-16:1), ER membrane, encoded by EPT1.
- S-adenosyl-L-methionine + phosphatidylethanolamine (1-18:0, 2-16:1) => H+ + S-adenosyl-L-homocysteine + phosphatidyl-N-methylethanolamine (1-18:0, 2-16:1) in the cytoplasm. PE methyltransferase (1-18:0, 2-16:1), ER membrane, encoded by CHO2 or OPI3.
- S-adenosyl-L-methionine + phosphatidyl-N-methylethanolamine (1-18:0, 2-16:1) => H+ + S-adenosyl-L-homocysteine + phosphatidyl-N,N-dimethylethanolamine (1-18:0, 2-16:1) in the cytoplasm. phosphatidyl-N-methylethanolamine methyltransferase (1-18:0, 2-16:1), ER membrane, encoded by OPI3.
- S-adenosyl-L-methionine + phosphatidyl-N,N-dimethylethanolamine (1-18:0, 2-16:1) => H+ + S-adenosyl-L-homocysteine + phosphatidylcholine (1-18:0, 2-16:1) in the cytoplasm. phosphatidyl-N,N-dimethylethanolamine methyltransferase (1-18:0, 2-16:1), ER membrane, encoded by OPI3.
- diglyceride (1-18:1, 2-16:1) + CDP-ethanolamine => H+ + CMP + phosphatidylethanolamine (1-18:1, 2-16:1) in the cytoplasm. ethanolaminephosphotransferase (1-18:1, 2-16:1), ER membrane, encoded by EPT1.
- S-adenosyl-L-methionine + phosphatidylethanolamine (1-18:1, 2-16:1) => H+ + S-adenosyl-L-homocysteine + phosphatidyl-N-methylethanolamine (1-18:1, 2-16:1) in the cytoplasm. PE methyltransferase (1-18:1, 2-16:1), ER membrane, encoded by CHO2 or OPI3.
- S-adenosyl-L-methionine + phosphatidyl-N-methylethanolamine (1-18:1, 2-16:1) => H+ + S-adenosyl-L-homocysteine + phosphatidyl-N,N-dimethylethanolamine (1-18:1, 2-16:1) in the cytoplasm. phosphatidyl-N-methylethanolamine methyltransferase (1-18:1, 2-16:1), ER membrane, encoded by OPI3.
- S-adenosyl-L-methionine + phosphatidyl-N,N-dimethylethanolamine (1-18:1, 2-16:1) => H+ + S-adenosyl-L-homocysteine + phosphatidylcholine (1-18:1, 2-16:1) in the cytoplasm. phosphatidyl-N,N-dimethylethanolamine methyltransferase (1-18:1, 2-16:1), ER membrane, encoded by OPI3.
- diglyceride (1-16:0, 2-18:1) + CDP-ethanolamine => H+ + CMP + phosphatidylethanolamine (1-16:0, 2-18:1) in the cytoplasm. ethanolaminephosphotransferase (1-16:0, 2-18:1), ER membrane, encoded by EPT1.
- S-adenosyl-L-methionine + phosphatidylethanolamine (1-16:0, 2-18:1) => H+ + S-adenosyl-L-homocysteine + phosphatidyl-N-methylethanolamine (1-16:0, 2-18:1) in the cytoplasm. PE methyltransferase (1-16:0, 2-18:1), ER membrane, encoded by CHO2 or OPI3.
- S-adenosyl-L-methionine + phosphatidyl-N-methylethanolamine (1-16:0, 2-18:1) => H+ + S-adenosyl-L-homocysteine + phosphatidyl-N,N-dimethylethanolamine (1-16:0, 2-18:1) in the cytoplasm. phosphatidyl-N-methylethanolamine methyltransferase (1-16:0, 2-18:1), ER membrane, encoded by OPI3.
- S-adenosyl-L-methionine + phosphatidyl-N,N-dimethylethanolamine (1-16:0, 2-18:1) => H+ + S-adenosyl-L-homocysteine + phosphatidylcholine (1-16:0, 2-18:1) in the cytoplasm. phosphatidyl-N,N-dimethylethanolamine methyltransferase (1-16:0, 2-18:1), ER membrane, encoded by OPI3.
- diglyceride (1-16:1, 2-18:1) + CDP-ethanolamine => H+ + CMP + phosphatidylethanolamine (1-16:1, 2-18:1) in the cytoplasm. ethanolaminephosphotransferase (1-16:1, 2-18:1), ER membrane, encoded by EPT1.
- S-adenosyl-L-methionine + phosphatidylethanolamine (1-16:1, 2-18:1) => H+ + S-adenosyl-L-homocysteine + phosphatidyl-N-methylethanolamine (1-16:1, 2-18:1) in the cytoplasm. PE methyltransferase (1-16:1, 2-18:1), ER membrane, encoded by CHO2 or OPI3.
- S-adenosyl-L-methionine + phosphatidyl-N-methylethanolamine (1-16:1, 2-18:1) => H+ + S-adenosyl-L-homocysteine + phosphatidyl-N,N-dimethylethanolamine (1-16:1, 2-18:1) in the cytoplasm. phosphatidyl-N-methylethanolamine methyltransferase (1-16:1, 2-18:1), ER membrane, encoded by OPI3.
- S-adenosyl-L-methionine + phosphatidyl-N,N-dimethylethanolamine (1-16:1, 2-18:1) => H+ + S-adenosyl-L-homocysteine + phosphatidylcholine (1-16:1, 2-18:1) in the cytoplasm. phosphatidyl-N,N-dimethylethanolamine methyltransferase (1-16:1, 2-18:1), ER membrane, encoded by OPI3.
- diglyceride (1-18:0, 2-18:1) + CDP-ethanolamine => H+ + CMP + phosphatidylethanolamine (1-18:0, 2-18:1) in the cytoplasm. ethanolaminephosphotransferase (1-18:0, 2-18:1), ER membrane, encoded by EPT1.
- S-adenosyl-L-methionine + phosphatidylethanolamine (1-18:0, 2-18:1) => H+ + S-adenosyl-L-homocysteine + phosphatidyl-N-methylethanolamine (1-18:0, 2-18:1) in the cytoplasm. PE methyltransferase (1-18:0, 2-18:1), ER membrane, encoded by CHO2 or OPI3.
- S-adenosyl-L-methionine + phosphatidyl-N-methylethanolamine (1-18:0, 2-18:1) => H+ + S-adenosyl-L-homocysteine + phosphatidyl-N,N-dimethylethanolamine (1-18:0, 2-18:1) in the cytoplasm. phosphatidyl-N-methylethanolamine methyltransferase (1-18:0, 2-18:1), ER membrane, encoded by OPI3.
- S-adenosyl-L-methionine + phosphatidyl-N,N-dimethylethanolamine (1-18:0, 2-18:1) => H+ + S-adenosyl-L-homocysteine + phosphatidylcholine (1-18:0, 2-18:1) in the cytoplasm. phosphatidyl-N,N-dimethylethanolamine methyltransferase (1-18:0, 2-18:1), ER membrane, encoded by OPI3.
- diglyceride (1-18:1, 2-18:1) + CDP-ethanolamine => H+ + CMP + phosphatidylethanolamine (1-18:1, 2-18:1) in the cytoplasm. ethanolaminephosphotransferase (1-18:1, 2-18:1), ER membrane, encoded by EPT1.
- S-adenosyl-L-methionine + phosphatidylethanolamine (1-18:1, 2-18:1) => H+ + S-adenosyl-L-homocysteine + phosphatidyl-N-methylethanolamine (1-18:1, 2-18:1) in the cytoplasm. PE methyltransferase (1-18:1, 2-18:1), ER membrane, encoded by CHO2 or OPI3.
- S-adenosyl-L-methionine + phosphatidyl-N-methylethanolamine (1-18:1, 2-18:1) => H+ + S-adenosyl-L-homocysteine + phosphatidyl-N,N-dimethylethanolamine (1-18:1, 2-18:1) in the cytoplasm. phosphatidyl-N-methylethanolamine methyltransferase (1-18:1, 2-18:1), ER membrane, encoded by OPI3.
- S-adenosyl-L-methionine + phosphatidyl-N,N-dimethylethanolamine (1-18:1, 2-18:1) => H+ + S-adenosyl-L-homocysteine + phosphatidylcholine (1-18:1, 2-18:1) in the cytoplasm. phosphatidyl-N,N-dimethylethanolamine methyltransferase (1-18:1, 2-18:1), ER membrane, encoded by OPI3.
- diglyceride (1-16:0, 2-16:1) + CDP-choline => H+ + CMP + phosphatidylcholine (1-16:0, 2-16:1) in the cytoplasm. cholinephosphotransferase (1-16:0, 2-16:1), ER membrane, encoded by EPT1 or CPT1.
- diglyceride (1-16:1, 2-16:1) + CDP-choline => H+ + CMP + phosphatidylcholine (1-16:1, 2-16:1) in the cytoplasm. cholinephosphotransferase (1-16:1, 2-16:1), ER membrane, encoded by EPT1 or CPT1.
- diglyceride (1-18:0, 2-16:1) + CDP-choline => H+ + CMP + phosphatidylcholine (1-18:0, 2-16:1) in the cytoplasm. cholinephosphotransferase (1-18:0, 2-16:1), ER membrane, encoded by EPT1 or CPT1.
- diglyceride (1-18:1, 2-16:1) + CDP-choline => H+ + CMP + phosphatidylcholine (1-18:1, 2-16:1) in the cytoplasm. cholinephosphotransferase (1-18:1, 2-16:1), ER membrane, encoded by EPT1 or CPT1.
- diglyceride (1-16:0, 2-18:1) + CDP-choline => H+ + CMP + phosphatidylcholine (1-16:0, 2-18:1) in the cytoplasm. cholinephosphotransferase (1-16:0, 2-18:1), ER membrane, encoded by EPT1 or CPT1.
- diglyceride (1-16:1, 2-18:1) + CDP-choline => H+ + CMP + phosphatidylcholine (1-16:1, 2-18:1) in the cytoplasm. cholinephosphotransferase (1-16:1, 2-18:1), ER membrane, encoded by EPT1 or CPT1.
- diglyceride (1-18:0, 2-18:1) + CDP-choline => H+ + CMP + phosphatidylcholine (1-18:0, 2-18:1) in the cytoplasm. cholinephosphotransferase (1-18:0, 2-18:1), ER membrane, encoded by EPT1 or CPT1.
- diglyceride (1-18:1, 2-18:1) + CDP-choline => H+ + CMP + phosphatidylcholine (1-18:1, 2-18:1) in the cytoplasm. cholinephosphotransferase (1-18:1, 2-18:1), ER membrane, encoded by EPT1 or CPT1.
- 3-(3-sn-phosphatidyl)-sn-glycerol 1-phosphate (1-16:0, 2-16:1) + H2O => 2 H+ + phosphatidylglycerol (1-16:0, 2-16:1) + phosphate in the cytoplasm. PGP phosphatase (1-16:0, 2-16:1), mitochondrial membrane, encoded by GEP4. model.S(1588,1234) curated (PR #222)
- H2O + phosphatidylglycerol (1-16:0, 2-16:1) => 2 H+ + glycerol 3-phosphate + diglyceride (1-16:0, 2-16:1) in the cytoplasm. PG phospholipase C (1-16:0, 2-16:1), mitochondrial membrane, encoded by PGC1. model.S(1588,1772) curated (PR #222)
- CDP-diacylglycerol (1-18:0, 2-16:1) + glycerol 3-phosphate => CMP + 3-(3-sn-phosphatidyl)-sn-glycerol 1-phosphate (1-18:0, 2-16:1) in the cytoplasm. phosphatidylglycerolphosphate synthase (1-18:0, 2-16:1), mitochondrial membrane, encoded by PGS1. model.S(1588,1230) curated (PR #222)
- 3-(3-sn-phosphatidyl)-sn-glycerol 1-phosphate (1-18:0, 2-16:1) + H2O => 2 H+ + phosphate + phosphatidylglycerol (1-18:0, 2-16:1) in the cytoplasm. PGP phosphatase (1-18:0, 2-16:1), mitochondrial membrane, encoded by GEP4. model.S(1588,1236) curated (PR #222)
- CDP-diacylglycerol (1-18:1, 2-16:1) + phosphatidylglycerol (1-18:0, 2-16:1) => 2 H+ + CMP + cardiolipin (1-18:1, 2-16:1, 3-18:0, 4-16:1) in the cytoplasm. CL synthase (1-18:1, 2-16:1, 3-18:0, 4-16:1), mitochondrial membrane, encoded by CRD1. model.S(1588,1260) curated (PR #222)
- H2O + cardiolipin (1-18:1, 2-16:1, 3-18:0, 4-16:1) => H+ + stearate + monolysocardiolipin (1-18:1, 2-16:1, 4-16:1) in the cytoplasm. CL (1-18:1, 2-16:1, 3-18:0, 4-16:1) phospholipase (3-position), mitochondrial membrane, encoded by CLD1.
- H2O + phosphatidylglycerol (1-18:0, 2-16:1) => 2 H+ + glycerol 3-phosphate + diglyceride (1-18:0, 2-16:1) in the cytoplasm. PG phospholipase C (1-18:0, 2-16:1), mitochondrial membrane, encoded by PGC1. model.S(1588,1774) curated (PR #222)
- CDP-diacylglycerol (1-16:0, 2-18:1) + glycerol 3-phosphate => CMP + 3-(3-sn-phosphatidyl)-sn-glycerol 1-phosphate (1-16:0, 2-18:1) in the cytoplasm. phosphatidylglycerolphosphate synthase (1-16:0, 2-18:1), mitochondrial membrane, encoded by PGS1. model.S(1588,1232) curated (PR #222)
- 3-(3-sn-phosphatidyl)-sn-glycerol 1-phosphate (1-16:0, 2-18:1) + H2O => 2 H+ + phosphate + phosphatidylglycerol (1-16:0, 2-18:1) in the cytoplasm. PGP phosphatase (1-16:0, 2-18:1), mitochondrial membrane, encoded by GEP4. model.S(1588,1238) curated (PR #222)